Nitrogen Metabolism (SMP0383973)

Organism: Megasphaera elsdenii DSM 20460
Category: Metabolite Pathway / Metabolic
Propagated by homology from SMP0000778

Summary:
Nitrogen and nitrogen cycle play an important role in biological process for many microorganisms as catalyzing different reactions. For example, nitrate reduction is used for conversion into ammonia and denitrification, where denitrification is an important cellular respiration process. Nitrogenase enzyme in prokaryotes can fix the atmospheric nitrogen by catalyzing nitrogen fixation (i.e. reduction of nitrogen to ammonia). Nitrate can be introduced into the cytoplasm through a nitrate:nitrite antiporter NarK or a nitrate/nitrite transporter NarU. Nitrate is then reduced by a nitrate reductase resulting in the release of water, an acceptor, and a nitrite. Nitrite can also be introduced into the cytoplasm through a nitrate:nitrite antiporter NarK. Nitrite can be reduced by an NADPH-dependent nitrite reductase resulting in water, NAD, and ammonia. Nitrite can interact with a hydrogen ion and ferrocytochrome c through a cytochrome c-552 ferricytochrome resulting in the release of ferricytochrome c, water, and ammonia. Another process by which ammonia is produced is by a reversible reaction of hydroxylamine with a reduced acceptor through a hydroxylamine reductase. This results in an acceptor, water, and ammonia. Water and carbon dioxide react through a carbonate dehydratase resulting in carbamic acid. This compound reacts spontaneously with hydrogen ion resulting in the release of carbon dioxide and ammonia. Carbon dioxide can interact with water through a carbonic anhydrase resulting in hydrogen carbonate. This compound interacts with cyanate and hydrogen ion through a cyanate hydratase resulting in a carbamic acid. Ammonia can be metabolized by reacting with L-glutamine and ATP-driven glutamine synthetase resulting in ADP, phosphate, and L-glutamine. The latter compound reacts with oxoglutaric acid and hydrogen ion through an NADPH-dependent glutamate synthase resulting in the release of NADP and L-glutamic acid. L-Glutamic acid reacts with water through an NADP-specific glutamate dehydrogenase resulting in the release of oxoglutaric acid, NADPH, hydrogen ion, and ammonia.